Gut microbiome atlas model msp_1045: Phenylalanine metabolism
Organism: Prevotella sp. CAG:1320 (metagenomic species pangenome msp_1045)
3 reactions.
The model file names no subsystems; reactions are grouped by the subsystem or pathway that their identifiers have in BiGG, VMH, KEGG or MetaCyc, so a group may be only a fragment of its pathway.

reaction | equation | compartment | EC | gene rule | PMID
rxn00493: L-Phenylalanine:2-oxoglutarate aminotransferase | 2-Oxoglutarate + L-Phenylalanine <-> L-Glutamate + Phenylpyruvate | cytosol | 2.6.1.1, 2.6.1.1, 2.6.1.9, 2.6.1.5, 2.6.1.57, 2.6.1.58, 2.6.1.9 | - | -
rxn01426: S-Adenosyl-L-methionine:caffeoyl-CoA 3-O-methyltransferase | S-Adenosyl-L-methionine + Caffeoyl-CoA -> S-Adenosyl-homocysteine + H+ + Feruloyl-CoA | cytosol | 2.1.1.104 | - | -
rxn01843: 2-phenylacetamide amidohydrolase | H2O + H+ + 2-Phenylacetamide <-> NH3 + PACT | cytosol | 3.5.1.4 | - | -